Ascorbate and aldarate metabolism in Clostridioides difficile R20291
Subsystem of 645463.57 (emmamglass/PATHGENN), a genome-scale metabolic model of Clostridioides difficile R20291. It holds 5 reactions and 14 genes.
The model file names no subsystems; reactions are grouped by the subsystem or pathway that their identifiers have in BiGG, VMH, KEGG or MetaCyc, so a group may be only a fragment of its pathway.
Identifiers like cdf:CD630_36290 are KEGG genes, often of other species, which seem to stand in for this genome's matching genes.

reaction | equation | compartment | EC | gene rule | PMID
rxn07486 | L-Ascorbate + Protein N-pros-phosphohistidine <=> L-Ascorbate 6-phosphate + Protein histidine | cytosol | 2.7.1.69 | cdf:CD630_36290 or cdf:CD630_25550 or sga:GALLO_2114 or dpm:FNV33_02195 or cdc:CD196_2392 or stb:SGPB_1907 or pih:UB51_09680 or crn:CAR_c15250 or bcir:C2I06_15950 or cdf:CD630_36300 | -
L-Galactose:Nad+ 1-Oxidoreductase | L-Galactose + NAD <=> L-Galactono-1,4-lactone + NADH + H+ | cytosol | 1.1.1.122, 1.1.1.316 | pbk:Back11_08380 or rxy:Rxyl_3006 | -
5-Dehydro-4-deoxy-D-glucarate tartronate-semialdehyde-lyase | 5-Dehydro-4-deoxy-D-glucarate <=> Pyruvate + Tartronate semialdehyde | cytosol | 4.1.2.20 | cdc:CD196_1881 | -
rxn02346 | Pyruvate + Tartronate semialdehyde <=> 2-Dehydro-3-deoxy-D-glucarate | cytosol | 4.1.2.20 | cdc:CD196_1881 | -
D-Glucuronolactone:NAD+ oxidoreductase | Glucurone + 2 H2O + NAD <=> D-Glucarate + NADH + 3 H+ | cytosol | 1.2.1.3 | cdc:CD196_2070 | -